Glycerophospholipid metabolism - Novosphingobium sp. Gsoil 351
KEGG pathway nog00564
Organism: Novosphingobium sp. Gsoil 351 (Prokaryotes > Bacteria > Alphaproteobacteria > Novosphingobium)
Genes are placed on KEGG's reference pathway by orthology. The organism may not use every step.
Only part of this genome's gene assignments is listed here.
Class: Metabolism > Lipid metabolism

## Phosphatidylethanolamine (PE) biosynthesis, PA => PS => PE (module M00093, complete in this genome)
1) Phosphatidate => CDP-diacylglycerol. CTP + Phosphatidate <=> Diphosphate + CDP-diacylglycerol (R01799, EC 2.7.7.41). Catalysed by phosphatidate cytidylyltransferase: GKE62_17210.
2) CDP-diacylglycerol => Phosphatidylserine. CDP-diacylglycerol + L-Serine <=> CMP + Phosphatidylserine (R01800, EC 2.7.8.8). Catalysed by CDP-diacylglycerol---serine O-phosphatidyltransferase: pssA (GKE62_17175).
3) Phosphatidylserine => Phosphatidylethanolamine. Phosphatidylserine <=> Phosphatidylethanolamine + CO2 (R02055, EC 4.1.1.65). Catalysed by phosphatidylserine decarboxylase: GKE62_17170.

## Further reactions
  sn-Glycerol 3-phosphate <=> Glycerone phosphate. sn-Glycerol 3-phosphate + NAD+ <=> Glycerone phosphate + NADH + H+ (R00842, EC 1.1.1.94). Catalysed by glycerol-3-phosphate dehydrogenase (NAD(P)+): GKE62_18185.
  1-Acyl-sn-glycerol 3-phosphate => Phosphatidate. Phosphatidate + CoA <=> 1-Acyl-sn-glycerol 3-phosphate + Acyl-CoA (R02241, EC 2.3.1.51). Catalysed by 1-acyl-sn-glycerol-3-phosphate acyltransferase: GKE62_11320.
  sn-Glycerol 3-phosphate <=> Glycerone phosphate. sn-Glycerol 3-phosphate + NADP+ <=> Glycerone phosphate + NADPH + H+ (R00844, EC 1.1.1.94). Catalysed by glycerol-3-phosphate dehydrogenase (NAD(P)+): GKE62_18185.
  sn-Glycerol 3-phosphate <=> Glycerone phosphate. sn-Glycerol 3-phosphate + FAD <=> Glycerone phosphate + FADH2 (R00848, EC 1.1.5.3). Catalysed by glycerol-3-phosphate dehydrogenase: GKE62_04220.
  sn-Glycerol 3-phosphate => 1-Acyl-sn-glycerol 3-phosphate. sn-Glycerol 3-phosphate + Acyl-CoA <=> 1-Acyl-sn-glycerol 3-phosphate + CoA (R00851, EC 2.3.1.15). Catalysed by glycerol-3-phosphate O-acyltransferase: GKE62_03060.
  sn-Glycerol 3-phosphate => 1-Acyl-sn-glycerol 3-phosphate. Acyl phosphate + sn-Glycerol 3-phosphate <=> 1-Acyl-sn-glycerol 3-phosphate + Orthophosphate (R12241, EC 2.3.1.275). Catalysed by acyl phosphate:glycerol-3-phosphate acyltransferase: plsY (GKE62_16890).
  CDP-diacylglycerol => Phosphatidylglycerophosphate. CDP-diacylglycerol + sn-Glycerol 3-phosphate <=> CMP + Phosphatidylglycerophosphate (R01801, EC 2.7.8.5). Catalysed by CDP-diacylglycerol---glycerol-3-phosphate 3-phosphatidyltransferase: pgsA (GKE62_14650).

## Other genes on the map
  GKE62_13020: alpha/beta fold hydrolase [K01048; EC 3.1.1.5]

## Modules complete in this genome
  Phosphatidylethanolamine (PE) biosynthesis, PA => PS => PE (M00093)
